# De Novo Triacylglycerol Biosynthesis TG(a-21:0/i-22:0/13:0) (SMP0038679, PW039583)

Organism: Homo sapiens
Category: Metabolic

## Description
A triglyceride (TG, triacylglycerol, TAG, or triacylglyceride) is an ester derived from glycerol and three fatty acids. Triglycerides are the main constituents of body fat in humans and other animals, as well as vegetable fat. They are also present in the blood to enable the bidirectional transference of adipose fat and blood glucose from the liver, and are a major component of human skin oils. (Wikipedia) De novo biosynthesis of triglycerides is also known as the phosphatidic acid pathway, and it is mainly associated with the liver and adipose tissue. All membrane-localized enzymes are coloured dark green in the image. First, dihydroxyacetone phosphate (or glycerone phosphate) from glycolysis is used by the cytosolic enzyme glycerol-3-phosphate dehydrogenase [NAD(+)] to synthesize sn-glycerol 3-phosphate. Second, the mitochondrial outer membrane enzyme glycerol-3-phosphate acyltransferase esterifies an acyl-group to the sn-1 position of sn-glycerol 3-phosphate to form 1-acyl-sn-glycerol 3-phosphate (lysophosphatidic acid or LPA). The next three steps are localized to the endoplasmic reticulum membrane. The enzyme 1-acyl-sn-glycerol-3-phosphate acyltransferase converts LPA into phosphatidic acid (1,2-diacyl-sn-glycerol 3-phosphate) by esterifying an acyl-group to the sn-2 position of the glycerol backbone. Next, magnesium-dependent phosphatidate phosphatase catalyzes the conversion of phosphatidic acid into diacylglycerol. Last, the enzyme diacylglycerol O-acyltransferase synthesizes triacylglycerol from diacylglycerol and a fatty acyl-CoA.

## Proteins
Glycerol-3-phosphate acyltransferase 1, mitochondrial (GPAM, Q9HCL2); Glycerol-3-phosphate dehydrogenase [NAD(+)], cytoplasmic (GPD1, P21695); 1-acyl-sn-glycerol-3-phosphate acyltransferase alpha (AGPAT1, Q99943); Diacylglycerol O-acyltransferase 1 (DGAT1, O75907); Phosphatidate phosphatase LPIN1 (LPIN1, Q14693)

## Metabolites
Anteisoheneicosanoyl-CoA; Coenzyme A; DG(a-21:0/i-22:0/0:0); Dihydroxyacetone phosphate; Glycerol 3-phosphate; Hydrogen Ion; Isodocosanoyl-CoA; LPA(a-21:0/0:0); NAD; NADH; PA(a-21:0/i-22:0); Phosphate; TG(a-21:0/i-22:0/13:0); Tridecanoyl-CoA; Water

## Reactions
1. NADH + Dihydroxyacetone phosphate + Hydrogen Ion => NAD + Glycerol 3-phosphate; catalysed by Glycerol-3-phosphate dehydrogenase [NAD(+)], cytoplasmic (GPD1)
2. Anteisoheneicosanoyl-CoA + Glycerol 3-phosphate => Coenzyme A + LPA(a-21:0/0:0); catalysed by Glycerol-3-phosphate acyltransferase 1, mitochondrial (GPAM)
3. Isodocosanoyl-CoA + LPA(a-21:0/0:0) => Coenzyme A + PA(a-21:0/i-22:0); catalysed by 1-acyl-sn-glycerol-3-phosphate acyltransferase alpha (AGPAT1)
4. Water + PA(a-21:0/i-22:0) => DG(a-21:0/i-22:0/0:0) + Phosphate; catalysed by Phosphatidate phosphatase LPIN1 (LPIN1)
5. DG(a-21:0/i-22:0/0:0) + Tridecanoyl-CoA => Coenzyme A + TG(a-21:0/i-22:0/13:0); catalysed by Diacylglycerol O-acyltransferase 1 (DGAT1)

## Linked pathways
Glycolysis via Dihydroxyacetone phosphate

## References
PMID 18238778, PMID 21873652, PMID 16214399, PMID 8944226, PMID 24549054, PMID 7772607, PMID 14702039, PMID 17974005